C_symbiosum (DriesClose/Validation-PaRMMoSaHN): petroselinate biosynthesis
Organism: an organism or community that the file does not name
25 reactions and 10 genes.

reaction | equation | compartment | EC | gene rule | PMID
(3R)-3-Hydroxypalmitoyl-[acyl-carrier-protein]:NADP+ oxidoreductase | NADP + R-3-hydroxypalmitoyl-acyl-carrierprotein- <=> H+ + NADPH + 3-oxohexadecanoyl-acp | cytosol | 2.3.1.85, 2.3.1.86 | NOEMGP_04060 or NOEMGP_09950 or NOEMGP_10575 or NOEMGP_11080 or NOEMGP_14435 | -
(3R)-3-Hydroxyhexanoyl-[acyl-carrier-protein]:NADP+ oxidoreductase | NADP + D-3-Hydroxyhexanoyl-[acp] <=> H+ + NADPH + 3-Oxohexanoyl-[acp] | cytosol | 2.3.1.85, 2.3.1.86 | NOEMGP_04060 or NOEMGP_09950 or NOEMGP_10575 or NOEMGP_11080 or NOEMGP_14435 | -
(3R)-3-Hydroxybutanoyl-[acyl-carrier protein]:NADP+ oxidoreductase | NADP + (R)-3-Hydroxybutanoyl-[acyl-carrier protein] <=> H+ + NADPH + Acetoacetyl-ACP | cytosol | 2.3.1.85, 2.3.1.86 | NOEMGP_04060 or NOEMGP_09950 or NOEMGP_10575 or NOEMGP_11080 or NOEMGP_14435 | -
(3R)-3-Hydroxydodecanoyl-[acyl-carrier-protein]:NADP+ oxidoreductase | NADP + D-3-Hydroxydodecanoyl-[acp] <=> H+ + NADPH + 3-oxododecanoyl-acp | cytosol | 2.3.1.85, 2.3.1.86 | NOEMGP_04060 or NOEMGP_09950 or NOEMGP_10575 or NOEMGP_11080 or NOEMGP_14435 | -
(3R)-3-Hydroxyoctanoyl-[acyl-carrier-protein]:NADP+ oxidoreductase | NADP + (R)-3-Hydroxyoctanoyl-[acyl-carrier protein] <=> H+ + NADPH + 3-oxooctanoyl-acp | cytosol | 2.3.1.85, 2.3.1.86 | NOEMGP_04060 or NOEMGP_09950 or NOEMGP_10575 or NOEMGP_11080 or NOEMGP_14435 | -
(3R)-3-Hydroxytetradecanoyl-[acyl-carrier-protein]:NADP+ oxidoreductase | NADP + HMA <=> H+ + NADPH + 3-oxotetradecanoyl-acp | cytosol | 2.3.1.85, 2.3.1.86 | NOEMGP_04060 or NOEMGP_09950 or NOEMGP_10575 or NOEMGP_11080 or NOEMGP_14435 | -
Octanoyl-[acyl-carrier protein]:malonyl-[acyl-carrier-protein] C-acyltransferase (decarboxylating) | H+ + Octanoyl-ACP + Malonyl-acyl-carrierprotein- => CO2 + 3-oxodecanoyl-acp + ACP | cytosol | 2.3.1.179, 2.3.1.41 | NOEMGP_04060 or NOEMGP_04080 or NOEMGP_09950 or NOEMGP_10575 or NOEMGP_11080 or NOEMGP_14415 or NOEMGP_14435 or NOEMGP_14440 | -
(3R)-3-Hydroxydecanoyl-[acyl-carrier-protein]:NADP+ oxidoreductase | H+ + NADPH + 3-oxodecanoyl-acp => NADP + (R)-3-Hydroxydecanoyl-[acyl-carrier protein] | cytosol | 2.3.1.85, 2.3.1.86 | NOEMGP_04060 or NOEMGP_09950 or NOEMGP_10575 or NOEMGP_11080 or NOEMGP_14435 | -
Tetradecanoyl-[acyl-carrier protein]:malonyl-[acyl-carrier-protein] C-acyltransferase (decarboxylating) | H+ + Myristoyl-ACP + Malonyl-acyl-carrierprotein- => CO2 + 3-oxohexadecanoyl-acp + ACP | cytosol | 2.3.1.179, 2.3.1.41 | NOEMGP_04060 or NOEMGP_04080 or NOEMGP_09950 or NOEMGP_10575 or NOEMGP_11080 or NOEMGP_14415 or NOEMGP_14435 or NOEMGP_14440 | -
dodecanoyl-[acyl-carrier-protein]:malonyl-[acyl-carrier-protein] C-acyltransferase (decarboxylating) | H+ + Dodecanoyl-ACP + Malonyl-acyl-carrierprotein- => CO2 + 3-oxotetradecanoyl-acp + ACP | cytosol | 2.3.1.179, 2.3.1.41 | NOEMGP_04060 or NOEMGP_04080 or NOEMGP_09950 or NOEMGP_10575 or NOEMGP_11080 or NOEMGP_14415 or NOEMGP_14435 or NOEMGP_14440 | -
butyryl-[acyl-carrier protein]:malonyl-[acyl-carrier-protein] C-acyltransferase (decarboxylating) | H+ + Butyryl-ACP + Malonyl-acyl-carrierprotein- => CO2 + 3-Oxohexanoyl-[acp] + ACP | cytosol | 2.3.1.179, 2.3.1.41 | NOEMGP_04060 or NOEMGP_04080 or NOEMGP_09950 or NOEMGP_10575 or NOEMGP_11080 or NOEMGP_14415 or NOEMGP_14435 or NOEMGP_14440 | -
Acyl-[acyl-carrier-protein]:malonyl-[acyl-carrier-protein] C-acyltransferase (decarboxylating) | H+ + Malonyl-acyl-carrierprotein- + Acetyl-ACP => CO2 + Acetoacetyl-ACP + ACP | cytosol | 2.3.1.179, 2.3.1.41 | NOEMGP_04060 or NOEMGP_04080 or NOEMGP_09950 or NOEMGP_10575 or NOEMGP_11080 or NOEMGP_14415 or NOEMGP_14435 or NOEMGP_14440 | -
Decanoyl-[acyl-carrier protein]:malonyl-[acyl-carrier-protein] C-acyltransferase (decarboxylating) | H+ + Decanoyl-ACP + Malonyl-acyl-carrierprotein- => CO2 + 3-oxododecanoyl-acp + ACP | cytosol | 2.3.1.179, 2.3.1.41 | NOEMGP_04060 or NOEMGP_04080 or NOEMGP_09950 or NOEMGP_10575 or NOEMGP_11080 or NOEMGP_14415 or NOEMGP_14435 or NOEMGP_14440 | -
hexanoyl-[acyl-carrier protein]:malonyl-[acyl-carrier-protein] C-acyltransferase (decarboxylating) | H+ + Hexanoyl-ACP + Malonyl-acyl-carrierprotein- => CO2 + 3-oxooctanoyl-acp + ACP | cytosol | 2.3.1.179, 2.3.1.41 | NOEMGP_04060 or NOEMGP_04080 or NOEMGP_09950 or NOEMGP_10575 or NOEMGP_11080 or NOEMGP_14415 or NOEMGP_14435 or NOEMGP_14440 | -
Dodecanoyl-[acyl-carrier-protein] hydrolase | H2O + Dodecanoyl-ACP => H+ + ACP + ddca | cytosol | 3.1.2.21 | NOEMGP_01235 or NOEMGP_14025 | -
3-oxoacyl-[acyl-carrier-protein] reductase (n-C12:1) | H+ + NADPH + 3-oxo-cis-dodec-5-enoyl-[acyl-carrier protein] <=> NADP + (R)-3-hydroxy-cis-dodec-5-enoyl-[acyl-carrier protein] | cytosol | 1.1.1.100 | NOEMGP_04060 | -
3-oxoacyl-[acyl-carrier-protein] reductase (n-C14:1) | H+ + NADPH + 3-oxo-cis-myristol-7-eoyl-[acyl-carrier protein] <=> NADP + (R)-3-hydroxy-cis-myristol-7-eoyl-[acyl-carrier protein] | cytosol | 1.1.1.100 | NOEMGP_04060 | -
3-oxoacyl-[acyl-carrier-protein] reductase (n-C16:1) | H+ + NADPH + 3-oxo-cis-palm-9-eoyl-[acyl-carrier protein] <=> NADP + (R)-3-hydroxy-cis-palm-9-eoyl-[acyl-carrier protein] | cytosol | 1.1.1.100 | NOEMGP_04060 | -
3-oxoacyl-[acyl-carrier-protein] reductase (n-C18:0) | H+ + NADPH + 3-Oxooctadecanoyl-[acyl-carrier protein] <=> NADP + R-3-Hydroxyoctadecanoyl-acyl-carrierprotein- | cytosol | 1.1.1.100 | NOEMGP_04060 | -
3-oxoacyl-[acyl-carrier-protein] reductase (n-C18:1) | H+ + NADPH + 3-oxo-cis-vacc-11-enoyl-[acyl-carrier protein] <=> NADP + (R)-3-hydroxy-cis-vacc-11-enoyl-[acyl-carrier protein] | cytosol | 1.1.1.100 | NOEMGP_04060 | -
fatty-acyl-ACP hydrolase | H2O + Decanoyl-ACP => H+ + ACP + Decanoate | cytosol | 3.1.2.14 | - | -
fatty-acyl-ACP hydrolase | H2O + Myristoyl-ACP => H+ + ACP + Myristic acid | cytosol | 3.1.2.14 | - | -
fatty-acyl-ACP hydrolase | H2O + Octanoyl-ACP => H+ + ACP + octanoate | cytosol | 3.1.2.14 | - | -
fatty-acyl-ACP hydrolase | H2O + Octadecanoyl-ACP => H+ + ACP + ocdca | cytosol | 3.1.2.14 | - | -
RXN-9548 | H2O + Stearoyl-[acyl-carrier protein] => H+ + ACP + ocdca | cytosol | 3.1.2.14 | - | -